Reactions with no subsystem in Komagataella phaffii GS115 (part 76 of 115)
Subsystem of modelPP_galactosidase (edkerk/pcSecYeastSpecies), a genome-scale metabolic model of Komagataella phaffii GS115. It holds 18090 reactions and 849 genes.

15293. r_PAS_chr1-3_0156_peptide_translation
   1158 H2O + 579 ATP + 579 GTP + 10 L-Tyrosyl-tRNA(Tyr) + 19 L-Alanyl-tRNA(Ala) + 6 L-Arginyl-tRNA(Arg) + 8 L-Asparaginyl-tRNA(Asn) + 2 L-Cysteinyl-tRNA(Cys) + 9 L-Glutaminyl-tRNA(Gln) + 15 Glycyl-tRNA(Gly) + 2 L-Histidyl-tRNA(His) + 14 L-Isoleucyl-tRNA(Ile) + 34 L-Leucyl-tRNA(Leu) + 26 L-Lysine-tRNA (Lys) + 6 L-Methionyl-tRNA (Met) + 15 L-Phenylalanyl-tRNA(Phe) + 13 L-Prolyl-tRNA(Pro) + 23 L-Seryl-tRNA(Ser) + 28 L-Threonyl-tRNA(Thr) + 2 L-Tryptophanyl-tRNA(Trp) + 23 L-Valyl-tRNA(Val) + 17 L-Aspartyl-tRNA(Asp) + 17 L-Glutamyl-tRNA(Glu) => 1158 H+ + 1158 Phosphate + 579 ADP + 579 GDP + 10 tRNA(Tyr) + 19 tRNA(Ala) + 6 tRNA(Arg) + 8 tRNA(Asn) + 2 tRNA(Cys) + 9 tRNA(Gln) + 15 tRNA(Gly) + 2 tRNA(His) + 14 tRNA(Ile) + 34 tRNA(Leu) + 26 tRNA(Lys) + 6 tRNA(Met) + 15 tRNA(Phe) + 13 tRNA(Pro) + 23 tRNA(Ser) + 28 tRNA(Thr) + 2 tRNA(Trp) + 23 tRNA(Val) + 17 tRNA(Asp) + 17 tRNA (Glu) + PAS_chr1-3_0156_peptide  (cytoplasm)

15294. r_PAS_chr1-3_0185_peptide_translation
   1826 H2O + 913 ATP + 913 GTP + 17 L-Tyrosyl-tRNA(Tyr) + 27 L-Alanyl-tRNA(Ala) + 27 L-Arginyl-tRNA(Arg) + 18 L-Asparaginyl-tRNA(Asn) + 3 L-Cysteinyl-tRNA(Cys) + 25 L-Glutaminyl-tRNA(Gln) + 26 Glycyl-tRNA(Gly) + 20 L-Histidyl-tRNA(His) + 34 L-Isoleucyl-tRNA(Ile) + 41 L-Leucyl-tRNA(Leu) + 43 L-Lysine-tRNA (Lys) + 11 L-Methionyl-tRNA (Met) + 12 L-Phenylalanyl-tRNA(Phe) + 14 L-Prolyl-tRNA(Pro) + 25 L-Seryl-tRNA(Ser) + 23 L-Threonyl-tRNA(Thr) + 8 L-Tryptophanyl-tRNA(Trp) + 17 L-Valyl-tRNA(Val) + 23 L-Aspartyl-tRNA(Asp) + 42 L-Glutamyl-tRNA(Glu) => 1826 H+ + 1826 Phosphate + 913 ADP + 913 GDP + 17 tRNA(Tyr) + 27 tRNA(Ala) + 27 tRNA(Arg) + 18 tRNA(Asn) + 3 tRNA(Cys) + 25 tRNA(Gln) + 26 tRNA(Gly) + 20 tRNA(His) + 34 tRNA(Ile) + 41 tRNA(Leu) + 43 tRNA(Lys) + 11 tRNA(Met) + 12 tRNA(Phe) + 14 tRNA(Pro) + 25 tRNA(Ser) + 23 tRNA(Thr) + 8 tRNA(Trp) + 17 tRNA(Val) + 23 tRNA(Asp) + 42 tRNA (Glu) + PAS_chr1-3_0185_peptide  (cytoplasm)

15295. r_PAS_chr1-3_0187_peptide_translation
   1658 H2O + 829 ATP + 829 GTP + 8 L-Tyrosyl-tRNA(Tyr) + 34 L-Alanyl-tRNA(Ala) + 20 L-Arginyl-tRNA(Arg) + 15 L-Asparaginyl-tRNA(Asn) + 4 L-Cysteinyl-tRNA(Cys) + 6 L-Glutaminyl-tRNA(Gln) + 28 Glycyl-tRNA(Gly) + 10 L-Histidyl-tRNA(His) + 24 L-Isoleucyl-tRNA(Ile) + 50 L-Leucyl-tRNA(Leu) + 20 L-Lysine-tRNA (Lys) + 8 L-Methionyl-tRNA (Met) + 21 L-Phenylalanyl-tRNA(Phe) + 20 L-Prolyl-tRNA(Pro) + 38 L-Seryl-tRNA(Ser) + 31 L-Threonyl-tRNA(Thr) + 6 L-Tryptophanyl-tRNA(Trp) + 23 L-Valyl-tRNA(Val) + 17 L-Aspartyl-tRNA(Asp) + 31 L-Glutamyl-tRNA(Glu) => 1658 H+ + 1658 Phosphate + 829 ADP + 829 GDP + 8 tRNA(Tyr) + 34 tRNA(Ala) + 20 tRNA(Arg) + 15 tRNA(Asn) + 4 tRNA(Cys) + 6 tRNA(Gln) + 28 tRNA(Gly) + 10 tRNA(His) + 24 tRNA(Ile) + 50 tRNA(Leu) + 20 tRNA(Lys) + 8 tRNA(Met) + 21 tRNA(Phe) + 20 tRNA(Pro) + 38 tRNA(Ser) + 31 tRNA(Thr) + 6 tRNA(Trp) + 23 tRNA(Val) + 17 tRNA(Asp) + 31 tRNA (Glu) + PAS_chr1-3_0187_peptide  (cytoplasm)

15296. r_PAS_chr1-3_0190_peptide_translation
   574 H2O + 287 ATP + 287 GTP + 5 L-Tyrosyl-tRNA(Tyr) + 5 L-Alanyl-tRNA(Ala) + 7 L-Arginyl-tRNA(Arg) + 7 L-Asparaginyl-tRNA(Asn) + 3 L-Cysteinyl-tRNA(Cys) + 7 L-Glutaminyl-tRNA(Gln) + 5 Glycyl-tRNA(Gly) + 5 L-Histidyl-tRNA(His) + 8 L-Isoleucyl-tRNA(Ile) + 15 L-Leucyl-tRNA(Leu) + 12 L-Lysine-tRNA (Lys) + 3 L-Methionyl-tRNA (Met) + 9 L-Phenylalanyl-tRNA(Phe) + 6 L-Prolyl-tRNA(Pro) + 12 L-Seryl-tRNA(Ser) + 9 L-Threonyl-tRNA(Thr) + 2 L-Tryptophanyl-tRNA(Trp) + 8 L-Valyl-tRNA(Val) + 9 L-Aspartyl-tRNA(Asp) + 6 L-Glutamyl-tRNA(Glu) => 574 H+ + 574 Phosphate + 287 ADP + 287 GDP + 5 tRNA(Tyr) + 5 tRNA(Ala) + 7 tRNA(Arg) + 7 tRNA(Asn) + 3 tRNA(Cys) + 7 tRNA(Gln) + 5 tRNA(Gly) + 5 tRNA(His) + 8 tRNA(Ile) + 15 tRNA(Leu) + 12 tRNA(Lys) + 3 tRNA(Met) + 9 tRNA(Phe) + 6 tRNA(Pro) + 12 tRNA(Ser) + 9 tRNA(Thr) + 2 tRNA(Trp) + 8 tRNA(Val) + 9 tRNA(Asp) + 6 tRNA (Glu) + PAS_chr1-3_0190_peptide  (cytoplasm)

15297. r_PAS_chr1-3_0191_peptide_translation
   2058 H2O + 1029 ATP + 1029 GTP + 11 L-Tyrosyl-tRNA(Tyr) + 35 L-Alanyl-tRNA(Ala) + 17 L-Arginyl-tRNA(Arg) + 22 L-Asparaginyl-tRNA(Asn) + 4 L-Cysteinyl-tRNA(Cys) + 17 L-Glutaminyl-tRNA(Gln) + 38 Glycyl-tRNA(Gly) + 13 L-Histidyl-tRNA(His) + 39 L-Isoleucyl-tRNA(Ile) + 37 L-Leucyl-tRNA(Leu) + 36 L-Lysine-tRNA (Lys) + 11 L-Methionyl-tRNA (Met) + 27 L-Phenylalanyl-tRNA(Phe) + 24 L-Prolyl-tRNA(Pro) + 21 L-Seryl-tRNA(Ser) + 34 L-Threonyl-tRNA(Thr) + 6 L-Tryptophanyl-tRNA(Trp) + 52 L-Valyl-tRNA(Val) + 29 L-Aspartyl-tRNA(Asp) + 41 L-Glutamyl-tRNA(Glu) => 2058 H+ + 2058 Phosphate + 1029 ADP + 1029 GDP + 11 tRNA(Tyr) + 35 tRNA(Ala) + 17 tRNA(Arg) + 22 tRNA(Asn) + 4 tRNA(Cys) + 17 tRNA(Gln) + 38 tRNA(Gly) + 13 tRNA(His) + 39 tRNA(Ile) + 37 tRNA(Leu) + 36 tRNA(Lys) + 11 tRNA(Met) + 27 tRNA(Phe) + 24 tRNA(Pro) + 21 tRNA(Ser) + 34 tRNA(Thr) + 6 tRNA(Trp) + 52 tRNA(Val) + 29 tRNA(Asp) + 41 tRNA (Glu) + PAS_chr1-3_0191_peptide  (cytoplasm)

15298. r_PAS_chr1-3_0194_peptide_translation
   1706 H2O + 853 ATP + 853 GTP + 18 L-Tyrosyl-tRNA(Tyr) + 42 L-Alanyl-tRNA(Ala) + 21 L-Arginyl-tRNA(Arg) + 19 L-Asparaginyl-tRNA(Asn) + 7 L-Cysteinyl-tRNA(Cys) + 11 L-Glutaminyl-tRNA(Gln) + 27 Glycyl-tRNA(Gly) + 6 L-Histidyl-tRNA(His) + 21 L-Isoleucyl-tRNA(Ile) + 42 L-Leucyl-tRNA(Leu) + 23 L-Lysine-tRNA (Lys) + 14 L-Methionyl-tRNA (Met) + 26 L-Phenylalanyl-tRNA(Phe) + 23 L-Prolyl-tRNA(Pro) + 41 L-Seryl-tRNA(Ser) + 25 L-Threonyl-tRNA(Thr) + 11 L-Tryptophanyl-tRNA(Trp) + 29 L-Valyl-tRNA(Val) + 11 L-Aspartyl-tRNA(Asp) + 9 L-Glutamyl-tRNA(Glu) => 1706 H+ + 1706 Phosphate + 853 ADP + 853 GDP + 18 tRNA(Tyr) + 42 tRNA(Ala) + 21 tRNA(Arg) + 19 tRNA(Asn) + 7 tRNA(Cys) + 11 tRNA(Gln) + 27 tRNA(Gly) + 6 tRNA(His) + 21 tRNA(Ile) + 42 tRNA(Leu) + 23 tRNA(Lys) + 14 tRNA(Met) + 26 tRNA(Phe) + 23 tRNA(Pro) + 41 tRNA(Ser) + 25 tRNA(Thr) + 11 tRNA(Trp) + 29 tRNA(Val) + 11 tRNA(Asp) + 9 tRNA (Glu) + PAS_chr1-3_0194_peptide  (cytoplasm)

15299. r_PAS_chr1-3_0195_peptide_translation
   1346 H2O + 673 ATP + 673 GTP + 5 L-Tyrosyl-tRNA(Tyr) + 19 L-Alanyl-tRNA(Ala) + 12 L-Arginyl-tRNA(Arg) + 29 L-Asparaginyl-tRNA(Asn) + L-Cysteinyl-tRNA(Cys) + 11 L-Glutaminyl-tRNA(Gln) + 10 Glycyl-tRNA(Gly) + 6 L-Histidyl-tRNA(His) + 30 L-Isoleucyl-tRNA(Ile) + 36 L-Leucyl-tRNA(Leu) + 23 L-Lysine-tRNA (Lys) + 7 L-Methionyl-tRNA (Met) + 13 L-Phenylalanyl-tRNA(Phe) + 16 L-Prolyl-tRNA(Pro) + 25 L-Seryl-tRNA(Ser) + 18 L-Threonyl-tRNA(Thr) + 2 L-Tryptophanyl-tRNA(Trp) + 24 L-Valyl-tRNA(Val) + 23 L-Aspartyl-tRNA(Asp) + 26 L-Glutamyl-tRNA(Glu) => 1346 H+ + 1346 Phosphate + 673 ADP + 673 GDP + 5 tRNA(Tyr) + 19 tRNA(Ala) + 12 tRNA(Arg) + 29 tRNA(Asn) + tRNA(Cys) + 11 tRNA(Gln) + 10 tRNA(Gly) + 6 tRNA(His) + 30 tRNA(Ile) + 36 tRNA(Leu) + 23 tRNA(Lys) + 7 tRNA(Met) + 13 tRNA(Phe) + 16 tRNA(Pro) + 25 tRNA(Ser) + 18 tRNA(Thr) + 2 tRNA(Trp) + 24 tRNA(Val) + 23 tRNA(Asp) + 26 tRNA (Glu) + PAS_chr1-3_0195_peptide  (cytoplasm)

15300. r_PAS_chr1-3_0206_peptide_translation
   2286 H2O + 1143 ATP + 1143 GTP + 26 L-Tyrosyl-tRNA(Tyr) + 43 L-Alanyl-tRNA(Ala) + 17 L-Arginyl-tRNA(Arg) + 13 L-Asparaginyl-tRNA(Asn) + 14 L-Cysteinyl-tRNA(Cys) + 13 L-Glutaminyl-tRNA(Gln) + 47 Glycyl-tRNA(Gly) + 7 L-Histidyl-tRNA(His) + 51 L-Isoleucyl-tRNA(Ile) + 64 L-Leucyl-tRNA(Leu) + 16 L-Lysine-tRNA (Lys) + 19 L-Methionyl-tRNA (Met) + 30 L-Phenylalanyl-tRNA(Phe) + 23 L-Prolyl-tRNA(Pro) + 68 L-Seryl-tRNA(Ser) + 41 L-Threonyl-tRNA(Thr) + 8 L-Tryptophanyl-tRNA(Trp) + 33 L-Valyl-tRNA(Val) + 17 L-Aspartyl-tRNA(Asp) + 21 L-Glutamyl-tRNA(Glu) => 2286 H+ + 2286 Phosphate + 1143 ADP + 1143 GDP + 26 tRNA(Tyr) + 43 tRNA(Ala) + 17 tRNA(Arg) + 13 tRNA(Asn) + 14 tRNA(Cys) + 13 tRNA(Gln) + 47 tRNA(Gly) + 7 tRNA(His) + 51 tRNA(Ile) + 64 tRNA(Leu) + 16 tRNA(Lys) + 19 tRNA(Met) + 30 tRNA(Phe) + 23 tRNA(Pro) + 68 tRNA(Ser) + 41 tRNA(Thr) + 8 tRNA(Trp) + 33 tRNA(Val) + 17 tRNA(Asp) + 21 tRNA (Glu) + PAS_chr1-3_0206_peptide  (cytoplasm)

15301. r_PAS_chr1-3_0210_peptide_translation
   566 H2O + 283 ATP + 283 GTP + 9 L-Tyrosyl-tRNA(Tyr) + 5 L-Alanyl-tRNA(Ala) + 9 L-Arginyl-tRNA(Arg) + 7 L-Asparaginyl-tRNA(Asn) + L-Cysteinyl-tRNA(Cys) + 5 L-Glutaminyl-tRNA(Gln) + 9 Glycyl-tRNA(Gly) + 3 L-Histidyl-tRNA(His) + 3 L-Isoleucyl-tRNA(Ile) + 7 L-Leucyl-tRNA(Leu) + 12 L-Lysine-tRNA (Lys) + 4 L-Methionyl-tRNA (Met) + 6 L-Phenylalanyl-tRNA(Phe) + 11 L-Prolyl-tRNA(Pro) + 8 L-Seryl-tRNA(Ser) + 10 L-Threonyl-tRNA(Thr) + 5 L-Tryptophanyl-tRNA(Trp) + 11 L-Valyl-tRNA(Val) + 8 L-Aspartyl-tRNA(Asp) + 8 L-Glutamyl-tRNA(Glu) => 566 H+ + 566 Phosphate + 283 ADP + 283 GDP + 9 tRNA(Tyr) + 5 tRNA(Ala) + 9 tRNA(Arg) + 7 tRNA(Asn) + tRNA(Cys) + 5 tRNA(Gln) + 9 tRNA(Gly) + 3 tRNA(His) + 3 tRNA(Ile) + 7 tRNA(Leu) + 12 tRNA(Lys) + 4 tRNA(Met) + 6 tRNA(Phe) + 11 tRNA(Pro) + 8 tRNA(Ser) + 10 tRNA(Thr) + 5 tRNA(Trp) + 11 tRNA(Val) + 8 tRNA(Asp) + 8 tRNA (Glu) + PAS_chr1-3_0210_peptide  (cytoplasm)

15302. r_PAS_chr1-3_0211_peptide_translation
   1506 H2O + 753 ATP + 753 GTP + 8 L-Tyrosyl-tRNA(Tyr) + 28 L-Alanyl-tRNA(Ala) + 16 L-Arginyl-tRNA(Arg) + 16 L-Asparaginyl-tRNA(Asn) + 5 L-Cysteinyl-tRNA(Cys) + 9 L-Glutaminyl-tRNA(Gln) + 31 Glycyl-tRNA(Gly) + 6 L-Histidyl-tRNA(His) + 27 L-Isoleucyl-tRNA(Ile) + 31 L-Leucyl-tRNA(Leu) + 26 L-Lysine-tRNA (Lys) + 18 L-Methionyl-tRNA (Met) + 14 L-Phenylalanyl-tRNA(Phe) + 13 L-Prolyl-tRNA(Pro) + 28 L-Seryl-tRNA(Ser) + 13 L-Threonyl-tRNA(Thr) + 6 L-Tryptophanyl-tRNA(Trp) + 25 L-Valyl-tRNA(Val) + 30 L-Aspartyl-tRNA(Asp) + 26 L-Glutamyl-tRNA(Glu) => 1506 H+ + 1506 Phosphate + 753 ADP + 753 GDP + 8 tRNA(Tyr) + 28 tRNA(Ala) + 16 tRNA(Arg) + 16 tRNA(Asn) + 5 tRNA(Cys) + 9 tRNA(Gln) + 31 tRNA(Gly) + 6 tRNA(His) + 27 tRNA(Ile) + 31 tRNA(Leu) + 26 tRNA(Lys) + 18 tRNA(Met) + 14 tRNA(Phe) + 13 tRNA(Pro) + 28 tRNA(Ser) + 13 tRNA(Thr) + 6 tRNA(Trp) + 25 tRNA(Val) + 30 tRNA(Asp) + 26 tRNA (Glu) + PAS_chr1-3_0211_peptide  (cytoplasm)

15303. r_PAS_chr1-3_0212_peptide_translation
   1962 H2O + 981 ATP + 981 GTP + 19 L-Tyrosyl-tRNA(Tyr) + 28 L-Alanyl-tRNA(Ala) + 21 L-Arginyl-tRNA(Arg) + 18 L-Asparaginyl-tRNA(Asn) + 6 L-Cysteinyl-tRNA(Cys) + 21 L-Glutaminyl-tRNA(Gln) + 22 Glycyl-tRNA(Gly) + 17 L-Histidyl-tRNA(His) + 31 L-Isoleucyl-tRNA(Ile) + 47 L-Leucyl-tRNA(Leu) + 28 L-Lysine-tRNA (Lys) + 14 L-Methionyl-tRNA (Met) + 23 L-Phenylalanyl-tRNA(Phe) + 27 L-Prolyl-tRNA(Pro) + 29 L-Seryl-tRNA(Ser) + 36 L-Threonyl-tRNA(Thr) + 9 L-Tryptophanyl-tRNA(Trp) + 41 L-Valyl-tRNA(Val) + 28 L-Aspartyl-tRNA(Asp) + 25 L-Glutamyl-tRNA(Glu) => 1962 H+ + 1962 Phosphate + 981 ADP + 981 GDP + 19 tRNA(Tyr) + 28 tRNA(Ala) + 21 tRNA(Arg) + 18 tRNA(Asn) + 6 tRNA(Cys) + 21 tRNA(Gln) + 22 tRNA(Gly) + 17 tRNA(His) + 31 tRNA(Ile) + 47 tRNA(Leu) + 28 tRNA(Lys) + 14 tRNA(Met) + 23 tRNA(Phe) + 27 tRNA(Pro) + 29 tRNA(Ser) + 36 tRNA(Thr) + 9 tRNA(Trp) + 41 tRNA(Val) + 28 tRNA(Asp) + 25 tRNA (Glu) + PAS_chr1-3_0212_peptide  (cytoplasm)

15304. r_PAS_chr1-3_0218_peptide_translation
   1466 H2O + 733 ATP + 733 GTP + 17 L-Tyrosyl-tRNA(Tyr) + 19 L-Alanyl-tRNA(Ala) + 17 L-Arginyl-tRNA(Arg) + 17 L-Asparaginyl-tRNA(Asn) + 4 L-Cysteinyl-tRNA(Cys) + 9 L-Glutaminyl-tRNA(Gln) + 15 Glycyl-tRNA(Gly) + 9 L-Histidyl-tRNA(His) + 39 L-Isoleucyl-tRNA(Ile) + 34 L-Leucyl-tRNA(Leu) + 26 L-Lysine-tRNA (Lys) + 10 L-Methionyl-tRNA (Met) + 19 L-Phenylalanyl-tRNA(Phe) + 18 L-Prolyl-tRNA(Pro) + 29 L-Seryl-tRNA(Ser) + 15 L-Threonyl-tRNA(Thr) + 8 L-Tryptophanyl-tRNA(Trp) + 18 L-Valyl-tRNA(Val) + 28 L-Aspartyl-tRNA(Asp) + 15 L-Glutamyl-tRNA(Glu) => 1466 H+ + 1466 Phosphate + 733 ADP + 733 GDP + 17 tRNA(Tyr) + 19 tRNA(Ala) + 17 tRNA(Arg) + 17 tRNA(Asn) + 4 tRNA(Cys) + 9 tRNA(Gln) + 15 tRNA(Gly) + 9 tRNA(His) + 39 tRNA(Ile) + 34 tRNA(Leu) + 26 tRNA(Lys) + 10 tRNA(Met) + 19 tRNA(Phe) + 18 tRNA(Pro) + 29 tRNA(Ser) + 15 tRNA(Thr) + 8 tRNA(Trp) + 18 tRNA(Val) + 28 tRNA(Asp) + 15 tRNA (Glu) + PAS_chr1-3_0218_peptide  (cytoplasm)

15305. r_PAS_chr1-3_0220_peptide_translation
   1562 H2O + 781 ATP + 781 GTP + 22 L-Tyrosyl-tRNA(Tyr) + 22 L-Alanyl-tRNA(Ala) + 14 L-Arginyl-tRNA(Arg) + 25 L-Asparaginyl-tRNA(Asn) + 8 L-Cysteinyl-tRNA(Cys) + 11 L-Glutaminyl-tRNA(Gln) + 19 Glycyl-tRNA(Gly) + 9 L-Histidyl-tRNA(His) + 26 L-Isoleucyl-tRNA(Ile) + 40 L-Leucyl-tRNA(Leu) + 32 L-Lysine-tRNA (Lys) + 10 L-Methionyl-tRNA (Met) + 11 L-Phenylalanyl-tRNA(Phe) + 20 L-Prolyl-tRNA(Pro) + 29 L-Seryl-tRNA(Ser) + 21 L-Threonyl-tRNA(Thr) + L-Tryptophanyl-tRNA(Trp) + 26 L-Valyl-tRNA(Val) + 21 L-Aspartyl-tRNA(Asp) + 23 L-Glutamyl-tRNA(Glu) => 1562 H+ + 1562 Phosphate + 781 ADP + 781 GDP + 22 tRNA(Tyr) + 22 tRNA(Ala) + 14 tRNA(Arg) + 25 tRNA(Asn) + 8 tRNA(Cys) + 11 tRNA(Gln) + 19 tRNA(Gly) + 9 tRNA(His) + 26 tRNA(Ile) + 40 tRNA(Leu) + 32 tRNA(Lys) + 10 tRNA(Met) + 11 tRNA(Phe) + 20 tRNA(Pro) + 29 tRNA(Ser) + 21 tRNA(Thr) + tRNA(Trp) + 26 tRNA(Val) + 21 tRNA(Asp) + 23 tRNA (Glu) + PAS_chr1-3_0220_peptide  (cytoplasm)

15306. r_PAS_chr1-3_0225_peptide_translation
   6930 H2O + 3465 ATP + 3465 GTP + 87 L-Tyrosyl-tRNA(Tyr) + 81 L-Alanyl-tRNA(Ala) + 85 L-Arginyl-tRNA(Arg) + 80 L-Asparaginyl-tRNA(Asn) + 29 L-Cysteinyl-tRNA(Cys) + 65 L-Glutaminyl-tRNA(Gln) + 85 Glycyl-tRNA(Gly) + 39 L-Histidyl-tRNA(His) + 150 L-Isoleucyl-tRNA(Ile) + 203 L-Leucyl-tRNA(Leu) + 77 L-Lysine-tRNA (Lys) + 32 L-Methionyl-tRNA (Met) + 126 L-Phenylalanyl-tRNA(Phe) + 70 L-Prolyl-tRNA(Pro) + 134 L-Seryl-tRNA(Ser) + 94 L-Threonyl-tRNA(Thr) + 36 L-Tryptophanyl-tRNA(Trp) + 104 L-Valyl-tRNA(Val) + 68 L-Aspartyl-tRNA(Asp) + 87 L-Glutamyl-tRNA(Glu) => 6930 H+ + 6930 Phosphate + 3465 ADP + 3465 GDP + 87 tRNA(Tyr) + 81 tRNA(Ala) + 85 tRNA(Arg) + 80 tRNA(Asn) + 29 tRNA(Cys) + 65 tRNA(Gln) + 85 tRNA(Gly) + 39 tRNA(His) + 150 tRNA(Ile) + 203 tRNA(Leu) + 77 tRNA(Lys) + 32 tRNA(Met) + 126 tRNA(Phe) + 70 tRNA(Pro) + 134 tRNA(Ser) + 94 tRNA(Thr) + 36 tRNA(Trp) + 104 tRNA(Val) + 68 tRNA(Asp) + 87 tRNA (Glu) + PAS_chr1-3_0225_peptide  (cytoplasm)

15307. r_PAS_chr1-3_0226_peptide_translation
   2158 H2O + 1079 ATP + 1079 GTP + 27 L-Tyrosyl-tRNA(Tyr) + 47 L-Alanyl-tRNA(Ala) + 7 L-Arginyl-tRNA(Arg) + 26 L-Asparaginyl-tRNA(Asn) + 16 L-Cysteinyl-tRNA(Cys) + 13 L-Glutaminyl-tRNA(Gln) + 43 Glycyl-tRNA(Gly) + L-Histidyl-tRNA(His) + 25 L-Isoleucyl-tRNA(Ile) + 34 L-Leucyl-tRNA(Leu) + 21 L-Lysine-tRNA (Lys) + 14 L-Methionyl-tRNA (Met) + 23 L-Phenylalanyl-tRNA(Phe) + 14 L-Prolyl-tRNA(Pro) + 77 L-Seryl-tRNA(Ser) + 38 L-Threonyl-tRNA(Thr) + 5 L-Tryptophanyl-tRNA(Trp) + 35 L-Valyl-tRNA(Val) + 45 L-Aspartyl-tRNA(Asp) + 28 L-Glutamyl-tRNA(Glu) => 2158 H+ + 2158 Phosphate + 1079 ADP + 1079 GDP + 27 tRNA(Tyr) + 47 tRNA(Ala) + 7 tRNA(Arg) + 26 tRNA(Asn) + 16 tRNA(Cys) + 13 tRNA(Gln) + 43 tRNA(Gly) + tRNA(His) + 25 tRNA(Ile) + 34 tRNA(Leu) + 21 tRNA(Lys) + 14 tRNA(Met) + 23 tRNA(Phe) + 14 tRNA(Pro) + 77 tRNA(Ser) + 38 tRNA(Thr) + 5 tRNA(Trp) + 35 tRNA(Val) + 45 tRNA(Asp) + 28 tRNA (Glu) + PAS_chr1-3_0226_peptide  (cytoplasm)

15308. r_PAS_chr1-3_0235_peptide_translation
   1526 H2O + 763 ATP + 763 GTP + 22 L-Tyrosyl-tRNA(Tyr) + 13 L-Alanyl-tRNA(Ala) + 21 L-Arginyl-tRNA(Arg) + 24 L-Asparaginyl-tRNA(Asn) + 5 L-Cysteinyl-tRNA(Cys) + 11 L-Glutaminyl-tRNA(Gln) + 15 Glycyl-tRNA(Gly) + 9 L-Histidyl-tRNA(His) + 25 L-Isoleucyl-tRNA(Ile) + 41 L-Leucyl-tRNA(Leu) + 19 L-Lysine-tRNA (Lys) + 6 L-Methionyl-tRNA (Met) + 20 L-Phenylalanyl-tRNA(Phe) + 15 L-Prolyl-tRNA(Pro) + 33 L-Seryl-tRNA(Ser) + 28 L-Threonyl-tRNA(Thr) + L-Tryptophanyl-tRNA(Trp) + 28 L-Valyl-tRNA(Val) + 22 L-Aspartyl-tRNA(Asp) + 23 L-Glutamyl-tRNA(Glu) => 1526 H+ + 1526 Phosphate + 763 ADP + 763 GDP + 22 tRNA(Tyr) + 13 tRNA(Ala) + 21 tRNA(Arg) + 24 tRNA(Asn) + 5 tRNA(Cys) + 11 tRNA(Gln) + 15 tRNA(Gly) + 9 tRNA(His) + 25 tRNA(Ile) + 41 tRNA(Leu) + 19 tRNA(Lys) + 6 tRNA(Met) + 20 tRNA(Phe) + 15 tRNA(Pro) + 33 tRNA(Ser) + 28 tRNA(Thr) + tRNA(Trp) + 28 tRNA(Val) + 22 tRNA(Asp) + 23 tRNA (Glu) + PAS_chr1-3_0235_peptide  (cytoplasm)

15309. r_PAS_chr1-3_0238_peptide_translation
   1970 H2O + 985 ATP + 985 GTP + 30 L-Tyrosyl-tRNA(Tyr) + 14 L-Alanyl-tRNA(Ala) + 19 L-Arginyl-tRNA(Arg) + 36 L-Asparaginyl-tRNA(Asn) + 5 L-Cysteinyl-tRNA(Cys) + 19 L-Glutaminyl-tRNA(Gln) + 19 Glycyl-tRNA(Gly) + 12 L-Histidyl-tRNA(His) + 24 L-Isoleucyl-tRNA(Ile) + 62 L-Leucyl-tRNA(Leu) + 40 L-Lysine-tRNA (Lys) + 9 L-Methionyl-tRNA (Met) + 22 L-Phenylalanyl-tRNA(Phe) + 23 L-Prolyl-tRNA(Pro) + 41 L-Seryl-tRNA(Ser) + 37 L-Threonyl-tRNA(Thr) + 7 L-Tryptophanyl-tRNA(Trp) + 25 L-Valyl-tRNA(Val) + 30 L-Aspartyl-tRNA(Asp) + 18 L-Glutamyl-tRNA(Glu) => 1970 H+ + 1970 Phosphate + 985 ADP + 985 GDP + 30 tRNA(Tyr) + 14 tRNA(Ala) + 19 tRNA(Arg) + 36 tRNA(Asn) + 5 tRNA(Cys) + 19 tRNA(Gln) + 19 tRNA(Gly) + 12 tRNA(His) + 24 tRNA(Ile) + 62 tRNA(Leu) + 40 tRNA(Lys) + 9 tRNA(Met) + 22 tRNA(Phe) + 23 tRNA(Pro) + 41 tRNA(Ser) + 37 tRNA(Thr) + 7 tRNA(Trp) + 25 tRNA(Val) + 30 tRNA(Asp) + 18 tRNA (Glu) + PAS_chr1-3_0238_peptide  (cytoplasm)

15310. r_PAS_chr1-3_0239_peptide_translation
   2194 H2O + 1097 ATP + 1097 GTP + 27 L-Tyrosyl-tRNA(Tyr) + 22 L-Alanyl-tRNA(Ala) + 30 L-Arginyl-tRNA(Arg) + 22 L-Asparaginyl-tRNA(Asn) + 11 L-Cysteinyl-tRNA(Cys) + 14 L-Glutaminyl-tRNA(Gln) + 39 Glycyl-tRNA(Gly) + 20 L-Histidyl-tRNA(His) + 39 L-Isoleucyl-tRNA(Ile) + 44 L-Leucyl-tRNA(Leu) + 44 L-Lysine-tRNA (Lys) + 15 L-Methionyl-tRNA (Met) + 17 L-Phenylalanyl-tRNA(Phe) + 24 L-Prolyl-tRNA(Pro) + 32 L-Seryl-tRNA(Ser) + 32 L-Threonyl-tRNA(Thr) + 6 L-Tryptophanyl-tRNA(Trp) + 35 L-Valyl-tRNA(Val) + 29 L-Aspartyl-tRNA(Asp) + 46 L-Glutamyl-tRNA(Glu) => 2194 H+ + 2194 Phosphate + 1097 ADP + 1097 GDP + 27 tRNA(Tyr) + 22 tRNA(Ala) + 30 tRNA(Arg) + 22 tRNA(Asn) + 11 tRNA(Cys) + 14 tRNA(Gln) + 39 tRNA(Gly) + 20 tRNA(His) + 39 tRNA(Ile) + 44 tRNA(Leu) + 44 tRNA(Lys) + 15 tRNA(Met) + 17 tRNA(Phe) + 24 tRNA(Pro) + 32 tRNA(Ser) + 32 tRNA(Thr) + 6 tRNA(Trp) + 35 tRNA(Val) + 29 tRNA(Asp) + 46 tRNA (Glu) + PAS_chr1-3_0239_peptide  (cytoplasm)

15311. r_PAS_chr1-3_0240_peptide_translation
   1062 H2O + 531 ATP + 531 GTP + 19 L-Tyrosyl-tRNA(Tyr) + 7 L-Alanyl-tRNA(Ala) + 11 L-Arginyl-tRNA(Arg) + 17 L-Asparaginyl-tRNA(Asn) + 5 L-Cysteinyl-tRNA(Cys) + 14 L-Glutaminyl-tRNA(Gln) + 9 Glycyl-tRNA(Gly) + 7 L-Histidyl-tRNA(His) + 19 L-Isoleucyl-tRNA(Ile) + 34 L-Leucyl-tRNA(Leu) + 19 L-Lysine-tRNA (Lys) + 7 L-Methionyl-tRNA (Met) + 8 L-Phenylalanyl-tRNA(Phe) + 10 L-Prolyl-tRNA(Pro) + 20 L-Seryl-tRNA(Ser) + 11 L-Threonyl-tRNA(Thr) + 3 L-Tryptophanyl-tRNA(Trp) + 9 L-Valyl-tRNA(Val) + 21 L-Aspartyl-tRNA(Asp) + 15 L-Glutamyl-tRNA(Glu) => 1062 H+ + 1062 Phosphate + 531 ADP + 531 GDP + 19 tRNA(Tyr) + 7 tRNA(Ala) + 11 tRNA(Arg) + 17 tRNA(Asn) + 5 tRNA(Cys) + 14 tRNA(Gln) + 9 tRNA(Gly) + 7 tRNA(His) + 19 tRNA(Ile) + 34 tRNA(Leu) + 19 tRNA(Lys) + 7 tRNA(Met) + 8 tRNA(Phe) + 10 tRNA(Pro) + 20 tRNA(Ser) + 11 tRNA(Thr) + 3 tRNA(Trp) + 9 tRNA(Val) + 21 tRNA(Asp) + 15 tRNA (Glu) + PAS_chr1-3_0240_peptide  (cytoplasm)

15312. r_PAS_chr1-3_0244_peptide_translation
   1950 H2O + 975 ATP + 975 GTP + 18 L-Tyrosyl-tRNA(Tyr) + 31 L-Alanyl-tRNA(Ala) + 30 L-Arginyl-tRNA(Arg) + 16 L-Asparaginyl-tRNA(Asn) + 5 L-Cysteinyl-tRNA(Cys) + 13 L-Glutaminyl-tRNA(Gln) + 38 Glycyl-tRNA(Gly) + 4 L-Histidyl-tRNA(His) + 31 L-Isoleucyl-tRNA(Ile) + 43 L-Leucyl-tRNA(Leu) + 40 L-Lysine-tRNA (Lys) + 14 L-Methionyl-tRNA (Met) + 20 L-Phenylalanyl-tRNA(Phe) + 12 L-Prolyl-tRNA(Pro) + 33 L-Seryl-tRNA(Ser) + 21 L-Threonyl-tRNA(Thr) + 3 L-Tryptophanyl-tRNA(Trp) + 43 L-Valyl-tRNA(Val) + 38 L-Aspartyl-tRNA(Asp) + 34 L-Glutamyl-tRNA(Glu) => 1950 H+ + 1950 Phosphate + 975 ADP + 975 GDP + 18 tRNA(Tyr) + 31 tRNA(Ala) + 30 tRNA(Arg) + 16 tRNA(Asn) + 5 tRNA(Cys) + 13 tRNA(Gln) + 38 tRNA(Gly) + 4 tRNA(His) + 31 tRNA(Ile) + 43 tRNA(Leu) + 40 tRNA(Lys) + 14 tRNA(Met) + 20 tRNA(Phe) + 12 tRNA(Pro) + 33 tRNA(Ser) + 21 tRNA(Thr) + 3 tRNA(Trp) + 43 tRNA(Val) + 38 tRNA(Asp) + 34 tRNA (Glu) + PAS_chr1-3_0244_peptide  (cytoplasm)

15313. r_PAS_chr1-3_0248_peptide_translation
   1006 H2O + 503 ATP + 503 GTP + 6 L-Tyrosyl-tRNA(Tyr) + 15 L-Alanyl-tRNA(Ala) + 7 L-Arginyl-tRNA(Arg) + 5 L-Asparaginyl-tRNA(Asn) + 2 L-Cysteinyl-tRNA(Cys) + 11 L-Glutaminyl-tRNA(Gln) + 19 Glycyl-tRNA(Gly) + 2 L-Histidyl-tRNA(His) + 24 L-Isoleucyl-tRNA(Ile) + 30 L-Leucyl-tRNA(Leu) + 18 L-Lysine-tRNA (Lys) + 2 L-Methionyl-tRNA (Met) + 14 L-Phenylalanyl-tRNA(Phe) + 10 L-Prolyl-tRNA(Pro) + 28 L-Seryl-tRNA(Ser) + 14 L-Threonyl-tRNA(Thr) + 2 L-Tryptophanyl-tRNA(Trp) + 20 L-Valyl-tRNA(Val) + 8 L-Aspartyl-tRNA(Asp) + 14 L-Glutamyl-tRNA(Glu) => 1006 H+ + 1006 Phosphate + 503 ADP + 503 GDP + 6 tRNA(Tyr) + 15 tRNA(Ala) + 7 tRNA(Arg) + 5 tRNA(Asn) + 2 tRNA(Cys) + 11 tRNA(Gln) + 19 tRNA(Gly) + 2 tRNA(His) + 24 tRNA(Ile) + 30 tRNA(Leu) + 18 tRNA(Lys) + 2 tRNA(Met) + 14 tRNA(Phe) + 10 tRNA(Pro) + 28 tRNA(Ser) + 14 tRNA(Thr) + 2 tRNA(Trp) + 20 tRNA(Val) + 8 tRNA(Asp) + 14 tRNA (Glu) + PAS_chr1-3_0248_peptide  (cytoplasm)

15314. r_PAS_chr1-3_0250_peptide_translation
   1426 H2O + 713 ATP + 713 GTP + 17 L-Tyrosyl-tRNA(Tyr) + 30 L-Alanyl-tRNA(Ala) + 28 L-Arginyl-tRNA(Arg) + 10 L-Asparaginyl-tRNA(Asn) + L-Cysteinyl-tRNA(Cys) + 15 L-Glutaminyl-tRNA(Gln) + 30 Glycyl-tRNA(Gly) + 7 L-Histidyl-tRNA(His) + 22 L-Isoleucyl-tRNA(Ile) + 35 L-Leucyl-tRNA(Leu) + 17 L-Lysine-tRNA (Lys) + 7 L-Methionyl-tRNA (Met) + 26 L-Phenylalanyl-tRNA(Phe) + 15 L-Prolyl-tRNA(Pro) + 22 L-Seryl-tRNA(Ser) + 17 L-Threonyl-tRNA(Thr) + L-Tryptophanyl-tRNA(Trp) + 29 L-Valyl-tRNA(Val) + 11 L-Aspartyl-tRNA(Asp) + 16 L-Glutamyl-tRNA(Glu) => 1426 H+ + 1426 Phosphate + 713 ADP + 713 GDP + 17 tRNA(Tyr) + 30 tRNA(Ala) + 28 tRNA(Arg) + 10 tRNA(Asn) + tRNA(Cys) + 15 tRNA(Gln) + 30 tRNA(Gly) + 7 tRNA(His) + 22 tRNA(Ile) + 35 tRNA(Leu) + 17 tRNA(Lys) + 7 tRNA(Met) + 26 tRNA(Phe) + 15 tRNA(Pro) + 22 tRNA(Ser) + 17 tRNA(Thr) + tRNA(Trp) + 29 tRNA(Val) + 11 tRNA(Asp) + 16 tRNA (Glu) + PAS_chr1-3_0250_peptide  (cytoplasm)

15315. r_PAS_chr1-3_0251_peptide_translation
   1622 H2O + 811 ATP + 811 GTP + 20 L-Tyrosyl-tRNA(Tyr) + 24 L-Alanyl-tRNA(Ala) + 22 L-Arginyl-tRNA(Arg) + 15 L-Asparaginyl-tRNA(Asn) + 2 L-Cysteinyl-tRNA(Cys) + 14 L-Glutaminyl-tRNA(Gln) + 28 Glycyl-tRNA(Gly) + 14 L-Histidyl-tRNA(His) + 23 L-Isoleucyl-tRNA(Ile) + 42 L-Leucyl-tRNA(Leu) + 18 L-Lysine-tRNA (Lys) + 9 L-Methionyl-tRNA (Met) + 19 L-Phenylalanyl-tRNA(Phe) + 28 L-Prolyl-tRNA(Pro) + 29 L-Seryl-tRNA(Ser) + 18 L-Threonyl-tRNA(Thr) + 11 L-Tryptophanyl-tRNA(Trp) + 19 L-Valyl-tRNA(Val) + 27 L-Aspartyl-tRNA(Asp) + 23 L-Glutamyl-tRNA(Glu) => 1622 H+ + 1622 Phosphate + 811 ADP + 811 GDP + 20 tRNA(Tyr) + 24 tRNA(Ala) + 22 tRNA(Arg) + 15 tRNA(Asn) + 2 tRNA(Cys) + 14 tRNA(Gln) + 28 tRNA(Gly) + 14 tRNA(His) + 23 tRNA(Ile) + 42 tRNA(Leu) + 18 tRNA(Lys) + 9 tRNA(Met) + 19 tRNA(Phe) + 28 tRNA(Pro) + 29 tRNA(Ser) + 18 tRNA(Thr) + 11 tRNA(Trp) + 19 tRNA(Val) + 27 tRNA(Asp) + 23 tRNA (Glu) + PAS_chr1-3_0251_peptide  (cytoplasm)

15316. r_PAS_chr1-3_0269_peptide_translation
   1898 H2O + 949 ATP + 949 GTP + 21 L-Tyrosyl-tRNA(Tyr) + 31 L-Alanyl-tRNA(Ala) + 25 L-Arginyl-tRNA(Arg) + 29 L-Asparaginyl-tRNA(Asn) + 4 L-Cysteinyl-tRNA(Cys) + 19 L-Glutaminyl-tRNA(Gln) + 31 Glycyl-tRNA(Gly) + 11 L-Histidyl-tRNA(His) + 31 L-Isoleucyl-tRNA(Ile) + 47 L-Leucyl-tRNA(Leu) + 36 L-Lysine-tRNA (Lys) + 17 L-Methionyl-tRNA (Met) + 10 L-Phenylalanyl-tRNA(Phe) + 19 L-Prolyl-tRNA(Pro) + 24 L-Seryl-tRNA(Ser) + 26 L-Threonyl-tRNA(Thr) + 2 L-Tryptophanyl-tRNA(Trp) + 39 L-Valyl-tRNA(Val) + 26 L-Aspartyl-tRNA(Asp) + 26 L-Glutamyl-tRNA(Glu) => 1898 H+ + 1898 Phosphate + 949 ADP + 949 GDP + 21 tRNA(Tyr) + 31 tRNA(Ala) + 25 tRNA(Arg) + 29 tRNA(Asn) + 4 tRNA(Cys) + 19 tRNA(Gln) + 31 tRNA(Gly) + 11 tRNA(His) + 31 tRNA(Ile) + 47 tRNA(Leu) + 36 tRNA(Lys) + 17 tRNA(Met) + 10 tRNA(Phe) + 19 tRNA(Pro) + 24 tRNA(Ser) + 26 tRNA(Thr) + 2 tRNA(Trp) + 39 tRNA(Val) + 26 tRNA(Asp) + 26 tRNA (Glu) + PAS_chr1-3_0269_peptide  (cytoplasm)

15317. r_PAS_chr1-3_0271_peptide_translation
   1758 H2O + 879 ATP + 879 GTP + 16 L-Tyrosyl-tRNA(Tyr) + 21 L-Alanyl-tRNA(Ala) + 27 L-Arginyl-tRNA(Arg) + 22 L-Asparaginyl-tRNA(Asn) + 8 L-Cysteinyl-tRNA(Cys) + 21 L-Glutaminyl-tRNA(Gln) + 26 Glycyl-tRNA(Gly) + 13 L-Histidyl-tRNA(His) + 30 L-Isoleucyl-tRNA(Ile) + 45 L-Leucyl-tRNA(Leu) + 32 L-Lysine-tRNA (Lys) + 14 L-Methionyl-tRNA (Met) + 18 L-Phenylalanyl-tRNA(Phe) + 25 L-Prolyl-tRNA(Pro) + 26 L-Seryl-tRNA(Ser) + 15 L-Threonyl-tRNA(Thr) + 4 L-Tryptophanyl-tRNA(Trp) + 24 L-Valyl-tRNA(Val) + 25 L-Aspartyl-tRNA(Asp) + 27 L-Glutamyl-tRNA(Glu) => 1758 H+ + 1758 Phosphate + 879 ADP + 879 GDP + 16 tRNA(Tyr) + 21 tRNA(Ala) + 27 tRNA(Arg) + 22 tRNA(Asn) + 8 tRNA(Cys) + 21 tRNA(Gln) + 26 tRNA(Gly) + 13 tRNA(His) + 30 tRNA(Ile) + 45 tRNA(Leu) + 32 tRNA(Lys) + 14 tRNA(Met) + 18 tRNA(Phe) + 25 tRNA(Pro) + 26 tRNA(Ser) + 15 tRNA(Thr) + 4 tRNA(Trp) + 24 tRNA(Val) + 25 tRNA(Asp) + 27 tRNA (Glu) + PAS_chr1-3_0271_peptide  (cytoplasm)

15318. r_PAS_chr1-3_0273_peptide_translation
   1554 H2O + 777 ATP + 777 GTP + 8 L-Tyrosyl-tRNA(Tyr) + 29 L-Alanyl-tRNA(Ala) + 22 L-Arginyl-tRNA(Arg) + 15 L-Asparaginyl-tRNA(Asn) + 10 L-Cysteinyl-tRNA(Cys) + 11 L-Glutaminyl-tRNA(Gln) + 36 Glycyl-tRNA(Gly) + 10 L-Histidyl-tRNA(His) + 27 L-Isoleucyl-tRNA(Ile) + 32 L-Leucyl-tRNA(Leu) + 23 L-Lysine-tRNA (Lys) + 8 L-Methionyl-tRNA (Met) + 16 L-Phenylalanyl-tRNA(Phe) + 11 L-Prolyl-tRNA(Pro) + 32 L-Seryl-tRNA(Ser) + 20 L-Threonyl-tRNA(Thr) + 3 L-Tryptophanyl-tRNA(Trp) + 30 L-Valyl-tRNA(Val) + 23 L-Aspartyl-tRNA(Asp) + 22 L-Glutamyl-tRNA(Glu) => 1554 H+ + 1554 Phosphate + 777 ADP + 777 GDP + 8 tRNA(Tyr) + 29 tRNA(Ala) + 22 tRNA(Arg) + 15 tRNA(Asn) + 10 tRNA(Cys) + 11 tRNA(Gln) + 36 tRNA(Gly) + 10 tRNA(His) + 27 tRNA(Ile) + 32 tRNA(Leu) + 23 tRNA(Lys) + 8 tRNA(Met) + 16 tRNA(Phe) + 11 tRNA(Pro) + 32 tRNA(Ser) + 20 tRNA(Thr) + 3 tRNA(Trp) + 30 tRNA(Val) + 23 tRNA(Asp) + 22 tRNA (Glu) + PAS_chr1-3_0273_peptide  (cytoplasm)

15319. r_PAS_chr1-4_0003_peptide_translation
   1534 H2O + 767 ATP + 767 GTP + 11 L-Tyrosyl-tRNA(Tyr) + 27 L-Alanyl-tRNA(Ala) + 13 L-Arginyl-tRNA(Arg) + 22 L-Asparaginyl-tRNA(Asn) + 5 L-Cysteinyl-tRNA(Cys) + 15 L-Glutaminyl-tRNA(Gln) + 21 Glycyl-tRNA(Gly) + 5 L-Histidyl-tRNA(His) + 20 L-Isoleucyl-tRNA(Ile) + 38 L-Leucyl-tRNA(Leu) + 21 L-Lysine-tRNA (Lys) + 11 L-Methionyl-tRNA (Met) + 13 L-Phenylalanyl-tRNA(Phe) + 17 L-Prolyl-tRNA(Pro) + 41 L-Seryl-tRNA(Ser) + 26 L-Threonyl-tRNA(Thr) + 5 L-Tryptophanyl-tRNA(Trp) + 29 L-Valyl-tRNA(Val) + 22 L-Aspartyl-tRNA(Asp) + 21 L-Glutamyl-tRNA(Glu) => 1534 H+ + 1534 Phosphate + 767 ADP + 767 GDP + 11 tRNA(Tyr) + 27 tRNA(Ala) + 13 tRNA(Arg) + 22 tRNA(Asn) + 5 tRNA(Cys) + 15 tRNA(Gln) + 21 tRNA(Gly) + 5 tRNA(His) + 20 tRNA(Ile) + 38 tRNA(Leu) + 21 tRNA(Lys) + 11 tRNA(Met) + 13 tRNA(Phe) + 17 tRNA(Pro) + 41 tRNA(Ser) + 26 tRNA(Thr) + 5 tRNA(Trp) + 29 tRNA(Val) + 22 tRNA(Asp) + 21 tRNA (Glu) + PAS_chr1-4_0003_peptide  (cytoplasm)

15320. r_PAS_chr1-4_0009_peptide_translation
   1670 H2O + 835 ATP + 835 GTP + 9 L-Tyrosyl-tRNA(Tyr) + 30 L-Alanyl-tRNA(Ala) + 21 L-Arginyl-tRNA(Arg) + 20 L-Asparaginyl-tRNA(Asn) + 7 L-Cysteinyl-tRNA(Cys) + 16 L-Glutaminyl-tRNA(Gln) + 26 Glycyl-tRNA(Gly) + 5 L-Histidyl-tRNA(His) + 31 L-Isoleucyl-tRNA(Ile) + 45 L-Leucyl-tRNA(Leu) + 24 L-Lysine-tRNA (Lys) + 5 L-Methionyl-tRNA (Met) + 21 L-Phenylalanyl-tRNA(Phe) + 17 L-Prolyl-tRNA(Pro) + 26 L-Seryl-tRNA(Ser) + 31 L-Threonyl-tRNA(Thr) + 4 L-Tryptophanyl-tRNA(Trp) + 35 L-Valyl-tRNA(Val) + 17 L-Aspartyl-tRNA(Asp) + 27 L-Glutamyl-tRNA(Glu) => 1670 H+ + 1670 Phosphate + 835 ADP + 835 GDP + 9 tRNA(Tyr) + 30 tRNA(Ala) + 21 tRNA(Arg) + 20 tRNA(Asn) + 7 tRNA(Cys) + 16 tRNA(Gln) + 26 tRNA(Gly) + 5 tRNA(His) + 31 tRNA(Ile) + 45 tRNA(Leu) + 24 tRNA(Lys) + 5 tRNA(Met) + 21 tRNA(Phe) + 17 tRNA(Pro) + 26 tRNA(Ser) + 31 tRNA(Thr) + 4 tRNA(Trp) + 35 tRNA(Val) + 17 tRNA(Asp) + 27 tRNA (Glu) + PAS_chr1-4_0009_peptide  (cytoplasm)

15321. r_PAS_chr1-4_0015_peptide_translation
   4158 H2O + 2079 ATP + 2079 GTP + 17 L-Tyrosyl-tRNA(Tyr) + 60 L-Alanyl-tRNA(Ala) + 54 L-Arginyl-tRNA(Arg) + 46 L-Asparaginyl-tRNA(Asn) + 13 L-Cysteinyl-tRNA(Cys) + 44 L-Glutaminyl-tRNA(Gln) + 64 Glycyl-tRNA(Gly) + 19 L-Histidyl-tRNA(His) + 72 L-Isoleucyl-tRNA(Ile) + 104 L-Leucyl-tRNA(Leu) + 67 L-Lysine-tRNA (Lys) + 25 L-Methionyl-tRNA (Met) + 42 L-Phenylalanyl-tRNA(Phe) + 39 L-Prolyl-tRNA(Pro) + 91 L-Seryl-tRNA(Ser) + 51 L-Threonyl-tRNA(Thr) + 9 L-Tryptophanyl-tRNA(Trp) + 83 L-Valyl-tRNA(Val) + 57 L-Aspartyl-tRNA(Asp) + 82 L-Glutamyl-tRNA(Glu) => 4158 H+ + 4158 Phosphate + 2079 ADP + 2079 GDP + 17 tRNA(Tyr) + 60 tRNA(Ala) + 54 tRNA(Arg) + 46 tRNA(Asn) + 13 tRNA(Cys) + 44 tRNA(Gln) + 64 tRNA(Gly) + 19 tRNA(His) + 72 tRNA(Ile) + 104 tRNA(Leu) + 67 tRNA(Lys) + 25 tRNA(Met) + 42 tRNA(Phe) + 39 tRNA(Pro) + 91 tRNA(Ser) + 51 tRNA(Thr) + 9 tRNA(Trp) + 83 tRNA(Val) + 57 tRNA(Asp) + 82 tRNA (Glu) + PAS_chr1-4_0015_peptide  (cytoplasm)

15322. r_PAS_chr1-4_0017_peptide_translation
   2390 H2O + 1195 ATP + 1195 GTP + 30 L-Tyrosyl-tRNA(Tyr) + 24 L-Alanyl-tRNA(Ala) + 28 L-Arginyl-tRNA(Arg) + 31 L-Asparaginyl-tRNA(Asn) + 6 L-Cysteinyl-tRNA(Cys) + 21 L-Glutaminyl-tRNA(Gln) + 33 Glycyl-tRNA(Gly) + 16 L-Histidyl-tRNA(His) + 37 L-Isoleucyl-tRNA(Ile) + 50 L-Leucyl-tRNA(Leu) + 27 L-Lysine-tRNA (Lys) + 15 L-Methionyl-tRNA (Met) + 33 L-Phenylalanyl-tRNA(Phe) + 33 L-Prolyl-tRNA(Pro) + 47 L-Seryl-tRNA(Ser) + 30 L-Threonyl-tRNA(Thr) + 12 L-Tryptophanyl-tRNA(Trp) + 41 L-Valyl-tRNA(Val) + 47 L-Aspartyl-tRNA(Asp) + 36 L-Glutamyl-tRNA(Glu) => 2390 H+ + 2390 Phosphate + 1195 ADP + 1195 GDP + 30 tRNA(Tyr) + 24 tRNA(Ala) + 28 tRNA(Arg) + 31 tRNA(Asn) + 6 tRNA(Cys) + 21 tRNA(Gln) + 33 tRNA(Gly) + 16 tRNA(His) + 37 tRNA(Ile) + 50 tRNA(Leu) + 27 tRNA(Lys) + 15 tRNA(Met) + 33 tRNA(Phe) + 33 tRNA(Pro) + 47 tRNA(Ser) + 30 tRNA(Thr) + 12 tRNA(Trp) + 41 tRNA(Val) + 47 tRNA(Asp) + 36 tRNA (Glu) + PAS_chr1-4_0017_peptide  (cytoplasm)

15323. r_PAS_chr1-4_0019_peptide_translation
   2194 H2O + 1097 ATP + 1097 GTP + 25 L-Tyrosyl-tRNA(Tyr) + 25 L-Alanyl-tRNA(Ala) + 38 L-Arginyl-tRNA(Arg) + 28 L-Asparaginyl-tRNA(Asn) + 3 L-Cysteinyl-tRNA(Cys) + 24 L-Glutaminyl-tRNA(Gln) + 32 Glycyl-tRNA(Gly) + 12 L-Histidyl-tRNA(His) + 36 L-Isoleucyl-tRNA(Ile) + 45 L-Leucyl-tRNA(Leu) + 39 L-Lysine-tRNA (Lys) + 10 L-Methionyl-tRNA (Met) + 31 L-Phenylalanyl-tRNA(Phe) + 28 L-Prolyl-tRNA(Pro) + 60 L-Seryl-tRNA(Ser) + 23 L-Threonyl-tRNA(Thr) + 6 L-Tryptophanyl-tRNA(Trp) + 35 L-Valyl-tRNA(Val) + 21 L-Aspartyl-tRNA(Asp) + 27 L-Glutamyl-tRNA(Glu) => 2194 H+ + 2194 Phosphate + 1097 ADP + 1097 GDP + 25 tRNA(Tyr) + 25 tRNA(Ala) + 38 tRNA(Arg) + 28 tRNA(Asn) + 3 tRNA(Cys) + 24 tRNA(Gln) + 32 tRNA(Gly) + 12 tRNA(His) + 36 tRNA(Ile) + 45 tRNA(Leu) + 39 tRNA(Lys) + 10 tRNA(Met) + 31 tRNA(Phe) + 28 tRNA(Pro) + 60 tRNA(Ser) + 23 tRNA(Thr) + 6 tRNA(Trp) + 35 tRNA(Val) + 21 tRNA(Asp) + 27 tRNA (Glu) + PAS_chr1-4_0019_peptide  (cytoplasm)

15324. r_PAS_chr1-4_0039_peptide_translation
   450 H2O + 225 ATP + 225 GTP + 4 L-Tyrosyl-tRNA(Tyr) + 9 L-Alanyl-tRNA(Ala) + 10 L-Arginyl-tRNA(Arg) + 6 L-Asparaginyl-tRNA(Asn) + L-Cysteinyl-tRNA(Cys) + 2 Glycyl-tRNA(Gly) + 3 L-Histidyl-tRNA(His) + 10 L-Isoleucyl-tRNA(Ile) + 5 L-Leucyl-tRNA(Leu) + 10 L-Lysine-tRNA (Lys) + 2 L-Methionyl-tRNA (Met) + 5 L-Phenylalanyl-tRNA(Phe) + 10 L-Prolyl-tRNA(Pro) + 9 L-Seryl-tRNA(Ser) + 3 L-Threonyl-tRNA(Thr) + L-Tryptophanyl-tRNA(Trp) + 7 L-Valyl-tRNA(Val) + 6 L-Aspartyl-tRNA(Asp) + 9 L-Glutamyl-tRNA(Glu) => 450 H+ + 450 Phosphate + 225 ADP + 225 GDP + 4 tRNA(Tyr) + 9 tRNA(Ala) + 10 tRNA(Arg) + 6 tRNA(Asn) + tRNA(Cys) + 2 tRNA(Gly) + 3 tRNA(His) + 10 tRNA(Ile) + 5 tRNA(Leu) + 10 tRNA(Lys) + 2 tRNA(Met) + 5 tRNA(Phe) + 10 tRNA(Pro) + 9 tRNA(Ser) + 3 tRNA(Thr) + tRNA(Trp) + 7 tRNA(Val) + 6 tRNA(Asp) + 9 tRNA (Glu) + PAS_chr1-4_0039_peptide  (cytoplasm)

15325. r_PAS_chr1-4_0042_peptide_translation
   1198 H2O + 599 ATP + 599 GTP + 8 L-Tyrosyl-tRNA(Tyr) + 11 L-Alanyl-tRNA(Ala) + 9 L-Arginyl-tRNA(Arg) + 19 L-Asparaginyl-tRNA(Asn) + 2 L-Cysteinyl-tRNA(Cys) + 15 L-Glutaminyl-tRNA(Gln) + 18 Glycyl-tRNA(Gly) + 7 L-Histidyl-tRNA(His) + 23 L-Isoleucyl-tRNA(Ile) + 21 L-Leucyl-tRNA(Leu) + 19 L-Lysine-tRNA (Lys) + 3 L-Methionyl-tRNA (Met) + 14 L-Phenylalanyl-tRNA(Phe) + 16 L-Prolyl-tRNA(Pro) + 18 L-Seryl-tRNA(Ser) + 18 L-Threonyl-tRNA(Thr) + 9 L-Tryptophanyl-tRNA(Trp) + 28 L-Valyl-tRNA(Val) + 20 L-Aspartyl-tRNA(Asp) + 21 L-Glutamyl-tRNA(Glu) => 1198 H+ + 1198 Phosphate + 599 ADP + 599 GDP + 8 tRNA(Tyr) + 11 tRNA(Ala) + 9 tRNA(Arg) + 19 tRNA(Asn) + 2 tRNA(Cys) + 15 tRNA(Gln) + 18 tRNA(Gly) + 7 tRNA(His) + 23 tRNA(Ile) + 21 tRNA(Leu) + 19 tRNA(Lys) + 3 tRNA(Met) + 14 tRNA(Phe) + 16 tRNA(Pro) + 18 tRNA(Ser) + 18 tRNA(Thr) + 9 tRNA(Trp) + 28 tRNA(Val) + 20 tRNA(Asp) + 21 tRNA (Glu) + PAS_chr1-4_0042_peptide  (cytoplasm)

15326. r_PAS_chr1-4_0047_peptide_translation
   3770 H2O + 1885 ATP + 1885 GTP + 22 L-Tyrosyl-tRNA(Tyr) + 69 L-Alanyl-tRNA(Ala) + 59 L-Arginyl-tRNA(Arg) + 43 L-Asparaginyl-tRNA(Asn) + 16 L-Cysteinyl-tRNA(Cys) + 36 L-Glutaminyl-tRNA(Gln) + 72 Glycyl-tRNA(Gly) + 18 L-Histidyl-tRNA(His) + 76 L-Isoleucyl-tRNA(Ile) + 74 L-Leucyl-tRNA(Leu) + 44 L-Lysine-tRNA (Lys) + 20 L-Methionyl-tRNA (Met) + 40 L-Phenylalanyl-tRNA(Phe) + 35 L-Prolyl-tRNA(Pro) + 91 L-Seryl-tRNA(Ser) + 48 L-Threonyl-tRNA(Thr) + 10 L-Tryptophanyl-tRNA(Trp) + 61 L-Valyl-tRNA(Val) + 53 L-Aspartyl-tRNA(Asp) + 55 L-Glutamyl-tRNA(Glu) => 3770 H+ + 3770 Phosphate + 1885 ADP + 1885 GDP + 22 tRNA(Tyr) + 69 tRNA(Ala) + 59 tRNA(Arg) + 43 tRNA(Asn) + 16 tRNA(Cys) + 36 tRNA(Gln) + 72 tRNA(Gly) + 18 tRNA(His) + 76 tRNA(Ile) + 74 tRNA(Leu) + 44 tRNA(Lys) + 20 tRNA(Met) + 40 tRNA(Phe) + 35 tRNA(Pro) + 91 tRNA(Ser) + 48 tRNA(Thr) + 10 tRNA(Trp) + 61 tRNA(Val) + 53 tRNA(Asp) + 55 tRNA (Glu) + PAS_chr1-4_0047_peptide  (cytoplasm)

15327. r_PAS_chr1-4_0049_peptide_translation
   1454 H2O + 727 ATP + 727 GTP + 8 L-Tyrosyl-tRNA(Tyr) + 30 L-Alanyl-tRNA(Ala) + 9 L-Arginyl-tRNA(Arg) + 22 L-Asparaginyl-tRNA(Asn) + 9 L-Glutaminyl-tRNA(Gln) + 27 Glycyl-tRNA(Gly) + 4 L-Histidyl-tRNA(His) + 27 L-Isoleucyl-tRNA(Ile) + 36 L-Leucyl-tRNA(Leu) + 24 L-Lysine-tRNA (Lys) + 2 L-Methionyl-tRNA (Met) + 21 L-Phenylalanyl-tRNA(Phe) + 18 L-Prolyl-tRNA(Pro) + 40 L-Seryl-tRNA(Ser) + 15 L-Threonyl-tRNA(Thr) + 2 L-Tryptophanyl-tRNA(Trp) + 28 L-Valyl-tRNA(Val) + 22 L-Aspartyl-tRNA(Asp) + 19 L-Glutamyl-tRNA(Glu) => 1454 H+ + 1454 Phosphate + 727 ADP + 727 GDP + 8 tRNA(Tyr) + 30 tRNA(Ala) + 9 tRNA(Arg) + 22 tRNA(Asn) + 9 tRNA(Gln) + 27 tRNA(Gly) + 4 tRNA(His) + 27 tRNA(Ile) + 36 tRNA(Leu) + 24 tRNA(Lys) + 2 tRNA(Met) + 21 tRNA(Phe) + 18 tRNA(Pro) + 40 tRNA(Ser) + 15 tRNA(Thr) + 2 tRNA(Trp) + 28 tRNA(Val) + 22 tRNA(Asp) + 19 tRNA (Glu) + PAS_chr1-4_0049_peptide  (cytoplasm)

15328. r_PAS_chr1-4_0050_peptide_translation
   1686 H2O + 843 ATP + 843 GTP + 28 L-Tyrosyl-tRNA(Tyr) + 20 L-Alanyl-tRNA(Ala) + 17 L-Arginyl-tRNA(Arg) + 23 L-Asparaginyl-tRNA(Asn) + 5 L-Cysteinyl-tRNA(Cys) + 16 L-Glutaminyl-tRNA(Gln) + 19 Glycyl-tRNA(Gly) + 11 L-Histidyl-tRNA(His) + 22 L-Isoleucyl-tRNA(Ile) + 26 L-Leucyl-tRNA(Leu) + 32 L-Lysine-tRNA (Lys) + 16 L-Methionyl-tRNA (Met) + 30 L-Phenylalanyl-tRNA(Phe) + 15 L-Prolyl-tRNA(Pro) + 26 L-Seryl-tRNA(Ser) + 26 L-Threonyl-tRNA(Thr) + 13 L-Tryptophanyl-tRNA(Trp) + 21 L-Valyl-tRNA(Val) + 30 L-Aspartyl-tRNA(Asp) + 25 L-Glutamyl-tRNA(Glu) => 1686 H+ + 1686 Phosphate + 843 ADP + 843 GDP + 28 tRNA(Tyr) + 20 tRNA(Ala) + 17 tRNA(Arg) + 23 tRNA(Asn) + 5 tRNA(Cys) + 16 tRNA(Gln) + 19 tRNA(Gly) + 11 tRNA(His) + 22 tRNA(Ile) + 26 tRNA(Leu) + 32 tRNA(Lys) + 16 tRNA(Met) + 30 tRNA(Phe) + 15 tRNA(Pro) + 26 tRNA(Ser) + 26 tRNA(Thr) + 13 tRNA(Trp) + 21 tRNA(Val) + 30 tRNA(Asp) + 25 tRNA (Glu) + PAS_chr1-4_0050_peptide  (cytoplasm)

15329. r_PAS_chr1-4_0058_peptide_translation
   2746 H2O + 1373 ATP + 1373 GTP + 35 L-Tyrosyl-tRNA(Tyr) + 34 L-Alanyl-tRNA(Ala) + 30 L-Arginyl-tRNA(Arg) + 26 L-Asparaginyl-tRNA(Asn) + 8 L-Cysteinyl-tRNA(Cys) + 18 L-Glutaminyl-tRNA(Gln) + 56 Glycyl-tRNA(Gly) + 20 L-Histidyl-tRNA(His) + 38 L-Isoleucyl-tRNA(Ile) + 62 L-Leucyl-tRNA(Leu) + 50 L-Lysine-tRNA (Lys) + 17 L-Methionyl-tRNA (Met) + 29 L-Phenylalanyl-tRNA(Phe) + 35 L-Prolyl-tRNA(Pro) + 52 L-Seryl-tRNA(Ser) + 33 L-Threonyl-tRNA(Thr) + 5 L-Tryptophanyl-tRNA(Trp) + 51 L-Valyl-tRNA(Val) + 35 L-Aspartyl-tRNA(Asp) + 52 L-Glutamyl-tRNA(Glu) => 2746 H+ + 2746 Phosphate + 1373 ADP + 1373 GDP + 35 tRNA(Tyr) + 34 tRNA(Ala) + 30 tRNA(Arg) + 26 tRNA(Asn) + 8 tRNA(Cys) + 18 tRNA(Gln) + 56 tRNA(Gly) + 20 tRNA(His) + 38 tRNA(Ile) + 62 tRNA(Leu) + 50 tRNA(Lys) + 17 tRNA(Met) + 29 tRNA(Phe) + 35 tRNA(Pro) + 52 tRNA(Ser) + 33 tRNA(Thr) + 5 tRNA(Trp) + 51 tRNA(Val) + 35 tRNA(Asp) + 52 tRNA (Glu) + PAS_chr1-4_0058_peptide  (cytoplasm)

15330. r_PAS_chr1-4_0064_peptide_translation
   2054 H2O + 1027 ATP + 1027 GTP + 21 L-Tyrosyl-tRNA(Tyr) + 21 L-Alanyl-tRNA(Ala) + 19 L-Arginyl-tRNA(Arg) + 20 L-Asparaginyl-tRNA(Asn) + 10 L-Cysteinyl-tRNA(Cys) + 18 L-Glutaminyl-tRNA(Gln) + 30 Glycyl-tRNA(Gly) + 11 L-Histidyl-tRNA(His) + 37 L-Isoleucyl-tRNA(Ile) + 54 L-Leucyl-tRNA(Leu) + 32 L-Lysine-tRNA (Lys) + 9 L-Methionyl-tRNA (Met) + 26 L-Phenylalanyl-tRNA(Phe) + 23 L-Prolyl-tRNA(Pro) + 45 L-Seryl-tRNA(Ser) + 39 L-Threonyl-tRNA(Thr) + 6 L-Tryptophanyl-tRNA(Trp) + 40 L-Valyl-tRNA(Val) + 22 L-Aspartyl-tRNA(Asp) + 30 L-Glutamyl-tRNA(Glu) => 2054 H+ + 2054 Phosphate + 1027 ADP + 1027 GDP + 21 tRNA(Tyr) + 21 tRNA(Ala) + 19 tRNA(Arg) + 20 tRNA(Asn) + 10 tRNA(Cys) + 18 tRNA(Gln) + 30 tRNA(Gly) + 11 tRNA(His) + 37 tRNA(Ile) + 54 tRNA(Leu) + 32 tRNA(Lys) + 9 tRNA(Met) + 26 tRNA(Phe) + 23 tRNA(Pro) + 45 tRNA(Ser) + 39 tRNA(Thr) + 6 tRNA(Trp) + 40 tRNA(Val) + 22 tRNA(Asp) + 30 tRNA (Glu) + PAS_chr1-4_0064_peptide  (cytoplasm)

15331. r_PAS_chr1-4_0071_peptide_translation
   898 H2O + 449 ATP + 449 GTP + 9 L-Tyrosyl-tRNA(Tyr) + 15 L-Alanyl-tRNA(Ala) + 7 L-Arginyl-tRNA(Arg) + 15 L-Asparaginyl-tRNA(Asn) + 10 L-Glutaminyl-tRNA(Gln) + 14 Glycyl-tRNA(Gly) + 7 L-Histidyl-tRNA(His) + 11 L-Isoleucyl-tRNA(Ile) + 21 L-Leucyl-tRNA(Leu) + 18 L-Lysine-tRNA (Lys) + 2 L-Methionyl-tRNA (Met) + 9 L-Phenylalanyl-tRNA(Phe) + 9 L-Prolyl-tRNA(Pro) + 22 L-Seryl-tRNA(Ser) + 10 L-Threonyl-tRNA(Thr) + 6 L-Tryptophanyl-tRNA(Trp) + 15 L-Valyl-tRNA(Val) + 8 L-Aspartyl-tRNA(Asp) + 16 L-Glutamyl-tRNA(Glu) => 898 H+ + 898 Phosphate + 449 ADP + 449 GDP + 9 tRNA(Tyr) + 15 tRNA(Ala) + 7 tRNA(Arg) + 15 tRNA(Asn) + 10 tRNA(Gln) + 14 tRNA(Gly) + 7 tRNA(His) + 11 tRNA(Ile) + 21 tRNA(Leu) + 18 tRNA(Lys) + 2 tRNA(Met) + 9 tRNA(Phe) + 9 tRNA(Pro) + 22 tRNA(Ser) + 10 tRNA(Thr) + 6 tRNA(Trp) + 15 tRNA(Val) + 8 tRNA(Asp) + 16 tRNA (Glu) + PAS_chr1-4_0071_peptide  (cytoplasm)